Arginine and proline metabolism in an organism or community that the file does not name
Subsystem of iSM517 (mathomics/ecosystem), a genome-scale metabolic model of an organism or community that the file does not name. It holds 26 reactions and 23 genes.
The model file names no subsystems; reactions are grouped by the subsystem or pathway that their identifiers have in BiGG, VMH, KEGG or MetaCyc, so a group may be only a fragment of its pathway.

1. cut_Acetylornithine transaminase, EC 2.6.1.11
   cut_2-Oxoglutarate + cut_N2-Acetyl-L-ornithine ⇌ cut_N-Acetyl-L-glutamate 5-semialdehyde + cut_L-Glutamate  (cytosol)
   Genes: B471_RS0117530

2. cut_N-acetyl-g-glutamyl-phosphate reductase, EC 1.2.1.38
   cut_Nicotinamide adenine dinucleotide phosphate + cut_N-Acetyl-L-glutamate 5-semialdehyde + cut_Phosphate ⇌ cut_Nicotinamide adenine dinucleotide phosphate - reduced + cut_N-Acetyl-L-glutamyl 5-phosphate + cut_H+  (cytosol)
   Genes: B471_RS0117545

3. cut_Ornithine carbamoyltransferase, EC 2.1.3.3
   cut_Carbamoyl phosphate + cut_Ornithine ⇌ cut_Phosphate + cut_L-Citrulline + cut_H+  (cytosol)
   Genes: B471_RS0119565

4. cut_Argininosuccinate synthase, EC 6.3.4.5
   cut_L-Aspartate + cut_L-Citrulline + cut_ATP → cut_AMP + cut_N(omega)-(L-Arginino)succinate + cut_Diphosphate + cut_H+  (cytosol)
   Genes: B471_RS0117525

5. cut_Argininosuccinate lyase, EC 4.3.2.1
   cut_N(omega)-(L-Arginino)succinate ⇌ cut_L-Arginine + cut_Fumarate  (cytosol)
   Genes: B471_RS23380

6. cut_Arginine decarboxylase, EC 4.1.1.19
   cut_L-Arginine + cut_H+ → cut_CO2 + cut_Agmatine  (cytosol)
   Genes: B471_RS21410

7. cut_Agmatinase, EC 3.5.3.11
   cut_H2O + cut_Agmatine → cut_Urea + cut_Putrescine  (cytosol)
   Genes: B471_RS0113670

8. cut_Putrescine Transaminase, EC 2.6.1.29, 2.6.1.82
   cut_2-Oxoglutarate + cut_Putrescine → cut_4-Aminobutanal + cut_L-Glutamate  (cytosol)
   Genes: B471_RS0110025

9. cut_Aminobutyraldehyde dehydrogenase, EC 1.2.1.-, 1.2.1.19, 1.2.1.3
   cut_H2O + cut_4-Aminobutanal + cut_Nicotinamide adenine dinucleotide → cut_Nicotinamide adenine dinucleotide - reduced + cut_4-Aminobutanoate + 2 cut_H+  (cytosol)

10. cut_4-aminobutyrate transaminase, EC 2.6.1.19
   cut_2-Oxoglutarate + cut_4-Aminobutanoate → cut_Succinic semialdehyde + cut_L-Glutamate  (cytosol)
   Genes: B471_RS0110025

11. cut_N-acetylglutamate synthase, EC 2.3.1.1
   cut_Acetyl-CoA + cut_L-Glutamate → cut_N-Acetyl-L-glutamate + cut_H+ + cut_Coenzyme A  (cytosol)
   Genes: B471_RS0117540

12. cut_Acetylglutamate kinase, EC 2.7.2.8
   cut_N-Acetyl-L-glutamate + cut_ATP → cut_ADP + cut_N-Acetyl-L-glutamyl 5-phosphate  (cytosol)
   Genes: B471_RS23385

13. cut_Pyrroline-5-carboxylate reductase, EC 1.5.1.2
   cut_Nicotinamide adenine dinucleotide phosphate - reduced + cut_1-Pyrroline-5-carboxylate + 2 cut_H+ → cut_Nicotinamide adenine dinucleotide phosphate + cut_L-Proline  (cytosol)
   Genes: B471_RS21630

14. cut_PRO1x, EC 1.5.1.2, 1.5.99.8
   cut_L-Proline + cut_Nicotinamide adenine dinucleotide → cut_Nicotinamide adenine dinucleotide - reduced + cut_1-Pyrroline-5-carboxylate + 2 cut_H+  (cytosol)
   Genes: B471_RS0119645

15. cut_1-pyrroline-5-carboxylate dehydrogenase, EC 1.2.1.88, 1.5.1.12
   2 cut_H2O + cut_Nicotinamide adenine dinucleotide + cut_1-Pyrroline-5-carboxylate → cut_Nicotinamide adenine dinucleotide - reduced + cut_L-Glutamate + cut_H+  (cytosol)
   Genes: B471_RS0100095

16. cut_Glutamate 5-kinase, EC 2.7.2.11
   cut_L-Glutamate + cut_ATP → cut_ADP + cut_L-Glutamate 5-phosphate  (cytosol)
   Genes: B471_RS0101265

17. cut_Glutamate-5-semialdehyde dehydrogenase, EC 1.2.1.41
   cut_Nicotinamide adenine dinucleotide phosphate - reduced + cut_L-Glutamate 5-phosphate + cut_H+ → cut_Nicotinamide adenine dinucleotide phosphate + cut_Phosphate + cut_L-Glutamate 5-semialdehyde  (cytosol)
   Genes: B471_RS0101260

18. cut_L-glutamate 5-semialdehyde dehydratase (spontaneous)
   cut_L-Glutamate 5-semialdehyde → cut_H2O + cut_1-Pyrroline-5-carboxylate + cut_H+  (cytosol)
   Genes: none (spontaneous)

19. cut_Succinate-semialdehyde dehydrogenase (NAD), EC 1.2.1.16, 1.2.1.24
   cut_Succinic semialdehyde + cut_H2O + cut_Nicotinamide adenine dinucleotide → cut_Succinate + cut_Nicotinamide adenine dinucleotide - reduced + 2 cut_H+  (cytosol)
   Genes: B471_RS0100390

20. cut_Ornithine Decarboxylase, EC 4.1.1.17
   cut_Ornithine + cut_H+ → cut_Putrescine + cut_CO2  (cytosol)
   Genes: B471_RS21410

21. cut_Spermidine synthase, EC 2.5.1.16
   cut_S-Adenosylmethioninamine + cut_Putrescine → cut_5-Methylthioadenosine + cut_Spermidine + cut_H+  (cytosol)
   Genes: B471_RS0113665

22. cut_Methylthioadenosine nucleosidase, EC 3.2.2.16, 3.2.2.9
   cut_5-Methylthioadenosine + cut_H2O → cut_5-Methylthio-D-ribose + cut_Adenine  (cytosol)
   Genes: B471_RS24265

23. cut_5  methylthioadenosine phosphorylase, EC 2.4.2.28
   cut_5-Methylthioadenosine + cut_Phosphate ⇌ cut_Adenine + cut_5-Methylthio-5-deoxy-D-ribose 1-phosphate  (cytosol)
   Genes: B471_RS0100890

24. cut_5-methylthioribose-1-phosphate isomerase, EC 5.3.1.23
   cut_5-Methylthio-5-deoxy-D-ribose 1-phosphate ⇌ cut_5-Methylthio-5-deoxy-D-ribulose 1-phosphate  (cytosol)
   Genes: B471_RS0112260

25. cut_Adenosylmethionine decarboxylase, EC 4.1.1.50
   cut_S-Adenosyl-L-methionine + cut_H+ → cut_S-Adenosylmethioninamine + cut_CO2  (cytosol)
   Genes: B471_RS0100905

26. cut_Carbamoyl-phosphate synthase (glutamine-hydrolysing), EC 6.3.5.5
   cut_H2O + cut_Bicarbonate + cut_L-Glutamine + 2 cut_ATP → cut_Carbamoyl phosphate + 2 cut_ADP + cut_Phosphate + cut_L-Glutamate + 2 cut_H+  (cytosol)
   Genes: B471_RS0109100 and B471_RS0109105

Genes: B471_RS0117530, B471_RS23385, B471_RS0117540, B471_RS0117525, B471_RS23380, B471_RS0119565, B471_RS0100390, B471_RS0113670, B471_RS0110025, B471_RS0112260, B471_RS0113665, B471_RS0117545, B471_RS21630, B471_RS0100095, B471_RS0101265, B471_RS0109100, B471_RS0109105, B471_RS24265, B471_RS0100890, B471_RS0101260, B471_RS21410, B471_RS0100905, B471_RS0119645